One subsystem of ecoli (brunosate21-a11y/Metabolic-Modeling-Workflow.), a genome-scale metabolic model of an organism or community that the file does not name: 47 reactions and 33 genes.
The model file names no subsystems; reactions are grouped by the subsystem or pathway that their identifiers have in BiGG, VMH, KEGG or MetaCyc, so a group may be only a fragment of its pathway.

1. D-alanine-D-alanine ligase (reversible), EC 6.3.2.4
   2 D-Alanine + ATP <=> ADP + D-Alanyl-D-alanine + H+ + Phosphate  (cytosol)
   Genes: NP_414634.1 or NP_414635.1 or NP_414915.1

2. UDP-N-acetylmuramoyl-L-alanyl-D-glutamyl-meso-2,6-diaminopimeloyl-D-alanyl-D-alanine synthetase, EC 6.3.2.10
   D-Alanyl-D-alanine + ATP + UDP-N-acetylmuramoyl-L-alanyl-D-gamma-glutamyl-meso-2,6-diaminopimelate => ADP + H+ + Phosphate + UDP-N-acetylmuramoyl-L-alanyl-D-glutamyl-meso-2,6-diaminopimeloyl-D-alanyl-D-alanine  (cytosol)
   Genes: NP_414628.1

3. Phospho-N-acetylmuramoyl-pentapeptide-transferase (meso-2,6-diaminopimelate), EC 2.7.8.13
   Undecaprenyl phosphate + UDP-N-acetylmuramoyl-L-alanyl-D-glutamyl-meso-2,6-diaminopimeloyl-D-alanyl-D-alanine => Undecaprenyl-diphospho-N-acetylmuramoyl-L-alanyl-D-glutamyl-meso-2,6-diaminopimeloyl-D-alanyl-D-alanine + UMP  (cytosol)
   Genes: NP_414629.1

4. UDP-N-acetylglucosamine-N-acetylmuramyl-(pentapeptide)pyrophosphoryl-undecaprenol N-acetylglucosamine transferase, EC 2.4.1.227
   UDP-N-acetyl-D-glucosamine + Undecaprenyl-diphospho-N-acetylmuramoyl-L-alanyl-D-glutamyl-meso-2,6-diaminopimeloyl-D-alanyl-D-alanine => H+ + Undecaprenyl-diphospho-N-acetylmuramoyl-(N-acetylglucosamine)-L-ala-D-glu-meso-2,6-diaminopimeloyl-D-ala-D-ala + UDP  (cytosol)
   Genes: NP_414632.1

5. Ethanolamine ammonia-lyase, EC 4.3.1.7
   Ethanolamine => Acetaldehyde + Ammonium  (cytosol)
   Genes: NP_416936.4 or (NP_416935.1 and NP_416936.4)

6. Fatty-acid-CoA ligase (decanoate transport via vectoral Co-A coupling)
   ATP [cytosol] + CoA [cytosol] + Decanoate (n-C10:0) [periplasm] + H+ [periplasm] => AMP [cytosol] + Decanoyl-CoA (n-C10:0CoA) [cytosol] + H+ [cytosol] + Diphosphate [cytosol]
   Genes: NP_416216.5 or NP_416319.1

7. Fatty-acid-CoA ligase (dodecanoate transport via vectoral Co-A coupling)
   ATP [cytosol] + CoA [cytosol] + Dodecanoate (n-C12:0) [periplasm] + H+ [periplasm] => AMP [cytosol] + Dodecanoyl-CoA (n-C12:0CoA) [cytosol] + H+ [cytosol] + Diphosphate [cytosol]
   Genes: NP_416216.5 or NP_416319.1

8. Fatty-acid-CoA thioesterase (dodecanoate), EC 3.1.2.2
   Dodecanoyl-CoA (n-C12:0CoA) + H2O => CoA + Dodecanoate (n-C12:0) + H+  (cytosol)
   Genes: NP_414986.1

9. Acyl-[acyl-carrier-protein] synthetase  (n-C12:0), EC 6.2.1.
   Acyl carrier protein + ATP + Dodecanoate (n-C12:0) => AMP + Dodecanoyl-ACP (n-C12:0ACP) + Diphosphate  (cytosol)
   Genes: NP_415612.1 or (NP_415612.1 and NP_417313.1)

10. Fatty-acyl-ACP hydrolase, EC 3.1.2.21
   Dodecanoyl-ACP (n-C12:0ACP) + H2O => Acyl carrier protein + Dodecanoate (n-C12:0) + H+  (cytosol)
   Genes: NP_414938.1

11. Acyl-[acyl-carrier-protein] synthetase  (n-C14:1), EC 6.2.1.20
   Acyl carrier protein + ATP + Tetradecenoate (n-C14:1) => AMP + Diphosphate + Cis-tetradec-7-enoyl-[acyl-carrier protein] (n-C14:1)  (cytosol)
   Genes: NP_415612.1 or (NP_415612.1 and NP_417313.1)

12. Fatty-acyl-ACP hydrolase, EC 3.1.2.14
   H2O + Cis-tetradec-7-enoyl-[acyl-carrier protein] (n-C14:1) => Acyl carrier protein + H+ + Tetradecenoate (n-C14:1)  (cytosol)
   Genes: NP_414938.1

13. Acyl-[acyl-carrier-protein] synthetase  (n-C16:1)
   Acyl carrier protein + ATP + Hexadecenoate (n-C16:1) => AMP + Cis-hexadec-9-enoyl-[acyl-carrier protein] (n-C16:1) + Diphosphate  (cytosol)
   Genes: NP_415612.1 or (NP_415612.1 and NP_417313.1)

14. Fatty-acyl-ACP hydrolase, EC 3.1.2.14
   H2O + Cis-hexadec-9-enoyl-[acyl-carrier protein] (n-C16:1) => Acyl carrier protein + H+ + Hexadecenoate (n-C16:1)  (cytosol)
   Genes: NP_414938.1

15. Acyl-[acyl-carrier-protein] synthetase  (n-C8:0), EC 6.2.1.
   Acyl carrier protein + ATP + Octanoate (n-C8:0) => AMP + Octanoyl-ACP (n-C8:0ACP) + Diphosphate  (cytosol)
   Genes: NP_415612.1 or (NP_415612.1 and NP_417313.1)

16. Fatty-acyl-ACP hydrolase, EC 3.1.2.21
   H2O + Octanoyl-ACP (n-C8:0ACP) => Acyl carrier protein + H+ + Octanoate (n-C8:0)  (cytosol)
   Genes: NP_414938.1

17. Fatty-acid-CoA ligase (tetradecanoate transport via vectoral Co-A coupling)
   ATP [cytosol] + CoA [cytosol] + H+ [periplasm] + Tetradecanoate (n-C14:0) [periplasm] => AMP [cytosol] + H+ [cytosol] + Diphosphate [cytosol] + Tetradecanoyl-CoA (n-C14:0CoA) [cytosol]
   Genes: NP_416216.5 or NP_416319.1

18. Fatty-acid-CoA thioesterase (tetradecanoate), EC 3.1.2.2
   H2O + Tetradecanoyl-CoA (n-C14:0CoA) => CoA + H+ + Tetradecanoate (n-C14:0)  (cytosol)
   Genes: NP_414986.1 or NP_415769.1

19. Fatty-acid-CoA ligase (tetradecenoate transport via vectoral Co-A coupling)
   ATP [cytosol] + CoA [cytosol] + H+ [periplasm] + Tetradecenoate (n-C14:1) [periplasm] => AMP [cytosol] + H+ [cytosol] + Diphosphate [cytosol] + Tetradecenoyl-CoA (n-C14:1CoA) [cytosol]
   Genes: NP_416216.5 or NP_416319.1

20. Fatty-acid-CoA thioesterase (tetradecenoate)
   H2O + Tetradecenoyl-CoA (n-C14:1CoA) => CoA + H+ + Tetradecenoate (n-C14:1)  (cytosol)
   Genes: NP_414986.1

21. Fatty-acid-CoA ligase (hexadecanoate transport via vectoral Co-A coupling)
   ATP [cytosol] + CoA [cytosol] + H+ [periplasm] + Hexadecanoate (n-C16:0) [periplasm] => AMP [cytosol] + H+ [cytosol] + Palmitoyl-CoA (n-C16:0CoA) [cytosol] + Diphosphate [cytosol]
   Genes: NP_416216.5 or NP_416319.1

22. Fatty-acid-CoA thioesterase (hexadecanoate), EC 3.1.2.2, 3.1.2.22
   H2O + Palmitoyl-CoA (n-C16:0CoA) => CoA + H+ + Hexadecanoate (n-C16:0)  (cytosol)
   Genes: NP_414986.1 or NP_415769.1

23. Fatty-acid-CoA ligase (hexadecenoate transport via vectoral Co-A coupling)
   ATP [cytosol] + CoA [cytosol] + H+ [periplasm] + Hexadecenoate (n-C16:1) [periplasm] => AMP [cytosol] + H+ [cytosol] + Hexadecenoyl-CoA (n-C16:1CoA) [cytosol] + Diphosphate [cytosol]
   Genes: NP_416216.5 or NP_416319.1

24. Fatty-acid-CoA thioesterase (hexadecenoate)
   H2O + Hexadecenoyl-CoA (n-C16:1CoA) => CoA + H+ + Hexadecenoate (n-C16:1)  (cytosol)
   Genes: NP_414986.1 or NP_415769.1

25. Fatty-acid-CoA ligase (octadecanoate transport via vectoral Co-A coupling)
   ATP [cytosol] + CoA [cytosol] + H+ [periplasm] + Octadecanoate (n-C18:0) [periplasm] => AMP [cytosol] + H+ [cytosol] + Diphosphate [cytosol] + Stearoyl-CoA (n-C18:0CoA) [cytosol]
   Genes: NP_416216.5 or NP_416319.1

26. Fatty-acid-CoA thioesterase (octadecanoate), EC 3.1.2.2
   H2O + Stearoyl-CoA (n-C18:0CoA) => CoA + H+ + Octadecanoate (n-C18:0)  (cytosol)
   Genes: NP_414986.1

27. Fatty-acid-CoA ligase (octadecenoate transport via vectoral Co-A coupling)
   ATP [cytosol] + CoA [cytosol] + H+ [periplasm] + Octadecenoate (n-C18:1) [periplasm] => AMP [cytosol] + H+ [cytosol] + Octadecenoyl-CoA (n-C18:1CoA) [cytosol] + Diphosphate [cytosol]
   Genes: NP_416216.5 or NP_416319.1

28. Fatty-acid-CoA thioesterase (octadecenoate)
   H2O + Octadecenoyl-CoA (n-C18:1CoA) => CoA + H+ + Octadecenoate (n-C18:1)  (cytosol)
   Genes: NP_414986.1

29. Fatty-acid-CoA ligase (hexanoate transport via vectoral Co-A coupling)
   ATP [cytosol] + CoA [cytosol] + H+ [periplasm] + Hexanoate (n-C6:0) [periplasm] => AMP [cytosol] + H+ [cytosol] + Hexanoyl-CoA (n-C6:0CoA) [cytosol] + Diphosphate [cytosol]
   Genes: NP_416216.5 or NP_416319.1

30. Fatty-acid-CoA thioesterase (hexanoate)
   H2O + Hexanoyl-CoA (n-C6:0CoA) => CoA + H+ + Hexanoate (n-C6:0)  (cytosol)
   Genes: NP_414986.1

31. Fatty-acid-CoA ligase (octanoate transport via vectoral Co-A coupling)
   ATP [cytosol] + CoA [cytosol] + H+ [periplasm] + Octanoate (n-C8:0) [periplasm] => AMP [cytosol] + H+ [cytosol] + Octanoyl-CoA (n-C8:0CoA) [cytosol] + Diphosphate [cytosol]
   Genes: NP_416216.5 or NP_416319.1

32. Fatty-acid-CoA thioesterase (octanoate)
   H2O + Octanoyl-CoA (n-C8:0CoA) => CoA + H+ + Octanoate (n-C8:0)  (cytosol)
   Genes: NP_414986.1

33. Glucosamine-1-phosphate N-acetyltransferase, EC 2.3.1.157, 2.3.1.4
   Acetyl-CoA + D-Glucosamine 1-phosphate => N-Acetyl-D-glucosamine 1-phosphate + CoA + H+  (cytosol)
   Genes: NP_418186.1

34. UDP-N-acetylglucosamine diphosphorylase, EC 2.7.7.23
   N-Acetyl-D-glucosamine 1-phosphate + H+ + UTP => Diphosphate + UDP-N-acetyl-D-glucosamine  (cytosol)
   Genes: NP_418186.1

35. UDP-N-acetylglucosamine 1-carboxyvinyltransferase, EC 2.5.1.7
   Phosphoenolpyruvate + UDP-N-acetyl-D-glucosamine => Phosphate + UDP-N-acetyl-3-O-(1-carboxyvinyl)-D-glucosamine  (cytosol)
   Genes: NP_417656.1

36. UDP-N-acetylenolpyruvoylglucosamine reductase, EC 1.3.1.98
   H+ + NADPH + UDP-N-acetyl-3-O-(1-carboxyvinyl)-D-glucosamine => NADP+ + UDP-N-acetylmuramate  (cytosol)
   Genes: NP_418403.1

37. UDP-N-acetylmuramoyl-L-alanine synthetase, EC 6.3.2.8
   L-Alanine + ATP + UDP-N-acetylmuramate => ADP + H+ + Phosphate + UDP-N-acetylmuramoyl-L-alanine  (cytosol)
   Genes: NP_414633.1

38. UDP-N-acetylmuramoyl-L-alanyl-D-glutamate synthetase, EC 6.3.2.9
   ATP + D-Glutamate + UDP-N-acetylmuramoyl-L-alanine => ADP + H+ + Phosphate + UDP-N-acetylmuramoyl-L-alanyl-D-glutamate  (cytosol)
   Genes: NP_414630.1

39. UDP-N-acetylmuramoyl-L-alanyl-D-glutamyl-meso-2,6-diaminopimelate synthetase, EC 6.3.2.13
   Meso-2,6-Diaminoheptanedioate + ATP + UDP-N-acetylmuramoyl-L-alanyl-D-glutamate => ADP + H+ + Phosphate + UDP-N-acetylmuramoyl-L-alanyl-D-gamma-glutamyl-meso-2,6-diaminopimelate  (cytosol)
   Genes: NP_414627.1

40. UTP-glucose-1-phosphate uridylyltransferase (irreversible), EC 2.7.7.64, 2.7.7.9
   D-Glucose 1-phosphate + H+ + UTP => Diphosphate + UDPglucose  (cytosol)
   Genes: NP_415752.1 or (NP_415752.1 and NP_416546.1)

41. Glutamine-fructose-6-phosphate transaminase, EC 2.6.1.16
   D-Fructose 6-phosphate + L-Glutamine => D-Glucosamine 6-phosphate + L-Glutamate  (cytosol)
   Genes: NP_416922.1 or NP_418185.1

42. Phosphoglucosamine mutase, EC 5.4.2.10
   D-Glucosamine 1-phosphate <=> D-Glucosamine 6-phosphate  (cytosol)
   Genes: NP_417643.1

43. Glutamate racemase, EC 5.1.1.3
   D-Glutamate <=> L-Glutamate  (cytosol)
   Genes: NP_418402.2

44. Undecaprenyl-diphosphatase
   H2O + Undecaprenyl diphosphate => H+ + Phosphate + Undecaprenyl phosphate  (cytosol)
   Genes: NP_415362.1 or NP_415794.1 or NP_417529.1

45. GDP-mannose mannosyl hydrolase
   GDP-D-mannose + H2O => GDP + H+ + D-Mannose  (cytosol)
   Genes: NP_416555.2

46. GDP-mannose phyrophosphatase, EC 3.6.1.-, 3.6.1.21
   GDP-D-mannose + H2O => GMP + 2 H+ + D-Mannose 1-phosphate  (cytosol)
   Genes: NP_416962.1

47. Mannose-1-phosphate guanylyltransferase (GDP), EC 2.7.7.22
   GDP + H+ + D-Mannose 1-phosphate => GDP-D-mannose + Phosphate  (cytosol)
   Genes: NP_416553.1

Genes: NP_415612.1, NP_417313.1, NP_414634.1, NP_414635.1, NP_414915.1, NP_416936.4, NP_416935.1, NP_414938.1, NP_414986.1, NP_415769.1, NP_416216.5, NP_416319.1, NP_418186.1, NP_415752.1, NP_416546.1, NP_416555.2, NP_416962.1, NP_416922.1, NP_418185.1, NP_418402.2, NP_416553.1, NP_414629.1, NP_417643.1, NP_414627.1, NP_417656.1, NP_414632.1, NP_414630.1, NP_414633.1, NP_418403.1, NP_415362.1, NP_415794.1, NP_417529.1, NP_414628.1

Subsystem: Cell Envelope Biosynthesis